A KEGG organism pathway
Organism: Alistipes ihumii (Prokaryotes > Bacteria > Bacteroidota > Alistipes)
Genes are placed on KEGG's reference pathway by orthology. The organism may not use every step.

Reaction sequence 1:
Step 1: Acetyl-[acyl-carrier protein] + Malonyl-[acyl-carrier protein] => Acetoacetyl-[acp]. Acetyl-[acyl-carrier protein] + Malonyl-[acyl-carrier protein] <=> Acetoacetyl-[acp] + CO2 + Acyl-carrier protein (R04355, EC 2.3.1.179). Catalysed by 3-oxoacyl-[acyl-carrier-protein] synthase II: fabF (NQ491_07590).
Step 2: Acetoacetyl-[acp] => (3R)-3-Hydroxybutanoyl-[acyl-carrier protein]. (3R)-3-Hydroxybutanoyl-[acyl-carrier protein] + NADP+ <=> Acetoacetyl-[acp] + NADPH + H+ (R04533, EC 1.1.1.100). Catalysed by 3-oxoacyl-[acyl-carrier protein] reductase: fabG (NQ491_02925).
Step 3: (3R)-3-Hydroxybutanoyl-[acyl-carrier protein] => But-2-enoyl-[acyl-carrier protein]. (3R)-3-Hydroxybutanoyl-[acyl-carrier protein] <=> But-2-enoyl-[acyl-carrier protein] + H2O (R04428, EC 4.2.1.59). Catalysed by UDP-3-O-[3-hydroxymyristoyl] N-acetylglucosamine deacetylase / 3-hydroxyacyl-[acyl-carrier-protein] dehydratase: NQ491_09535.
Step 4: But-2-enoyl-[acyl-carrier protein] => Butyryl-[acp]. Butyryl-[acp] + NAD+ <=> But-2-enoyl-[acyl-carrier protein] + NADH + H+ (R04429, EC 1.3.1.9). Catalysed by enoyl-[acyl-carrier protein] reductase I: NQ491_09525. Alternatively: Butyryl-[acp] + NADP+ <=> But-2-enoyl-[acyl-carrier protein] + NADPH + H+ (R04430, EC 1.3.1.10). Catalysed by enoyl-[acyl-carrier protein] reductase I: NQ491_09525.
Step 5: Butyryl-[acp] + Malonyl-[acyl-carrier protein] => 3-Oxohexanoyl-[acp]. Butyryl-[acp] + Malonyl-[acyl-carrier protein] <=> 3-Oxohexanoyl-[acp] + CO2 + Acyl-carrier protein (R04952, EC 2.3.1.179). Catalysed by 3-oxoacyl-[acyl-carrier-protein] synthase II: fabF.
Step 6: 3-Oxohexanoyl-[acp] => (3R)-3-Hydroxyhexanoyl-[acyl-carrier protein]. (3R)-3-Hydroxyhexanoyl-[acyl-carrier protein] + NADP+ <=> 3-Oxohexanoyl-[acp] + NADPH + H+ (R04953, EC 1.1.1.100). Catalysed by 3-oxoacyl-[acyl-carrier protein] reductase: fabG.
Step 7: (3R)-3-Hydroxyhexanoyl-[acyl-carrier protein] => trans-Hex-2-enoyl-[acp]. (3R)-3-Hydroxyhexanoyl-[acyl-carrier protein] <=> trans-Hex-2-enoyl-[acp] + H2O (R04954, EC 4.2.1.59). Catalysed by UDP-3-O-[3-hydroxymyristoyl] N-acetylglucosamine deacetylase / 3-hydroxyacyl-[acyl-carrier-protein] dehydratase: NQ491_09535.
Step 8: trans-Hex-2-enoyl-[acp] => Hexanoyl-[acp]. Hexanoyl-[acp] + NAD+ <=> trans-Hex-2-enoyl-[acp] + NADH + H+ (R04955, EC 1.3.1.9). Catalysed by enoyl-[acyl-carrier protein] reductase I: NQ491_09525. Alternatively: Hexanoyl-[acp] + NADP+ <=> trans-Hex-2-enoyl-[acp] + NADPH + H+ (R04956, EC 1.3.1.10). Catalysed by enoyl-[acyl-carrier protein] reductase I: NQ491_09525.
Step 9: Hexanoyl-[acp] + Malonyl-[acyl-carrier protein] => 3-Oxooctanoyl-[acp]. Hexanoyl-[acp] + Malonyl-[acyl-carrier protein] <=> 3-Oxooctanoyl-[acp] + CO2 + Acyl-carrier protein (R04957, EC 2.3.1.179). Catalysed by 3-oxoacyl-[acyl-carrier-protein] synthase II: fabF.
Step 10: 3-Oxooctanoyl-[acp] => (3R)-3-Hydroxyoctanoyl-[acyl-carrier protein]. (3R)-3-Hydroxyoctanoyl-[acyl-carrier protein] + NADP+ <=> 3-Oxooctanoyl-[acp] + NADPH + H+ (R04536, EC 1.1.1.100). Catalysed by 3-oxoacyl-[acyl-carrier protein] reductase: fabG.
Step 11: (3R)-3-Hydroxyoctanoyl-[acyl-carrier protein] => trans-Oct-2-enoyl-[acp]. (3R)-3-Hydroxyoctanoyl-[acyl-carrier protein] <=> trans-Oct-2-enoyl-[acp] + H2O (R04537, EC 4.2.1.59). Catalysed by UDP-3-O-[3-hydroxymyristoyl] N-acetylglucosamine deacetylase / 3-hydroxyacyl-[acyl-carrier-protein] dehydratase: NQ491_09535.
Step 12: trans-Oct-2-enoyl-[acp] => Octanoyl-[acp]. Octanoyl-[acp] + NAD+ <=> trans-Oct-2-enoyl-[acp] + NADH + H+ (R04958, EC 1.3.1.9). Catalysed by enoyl-[acyl-carrier protein] reductase I: NQ491_09525. Alternatively: Octanoyl-[acp] + NADP+ <=> trans-Oct-2-enoyl-[acp] + NADPH + H+ (R04959, EC 1.3.1.10). Catalysed by enoyl-[acyl-carrier protein] reductase I: NQ491_09525.
Step 13: Octanoyl-[acp] + Malonyl-[acyl-carrier protein] => 3-Oxodecanoyl-[acp]. Octanoyl-[acp] + Malonyl-[acyl-carrier protein] <=> 3-Oxodecanoyl-[acp] + CO2 + Acyl-carrier protein (R04960, EC 2.3.1.179). Catalysed by 3-oxoacyl-[acyl-carrier-protein] synthase II: fabF.
Step 14: 3-Oxodecanoyl-[acp] => (3R)-3-Hydroxydecanoyl-[acyl-carrier protein]. (3R)-3-Hydroxydecanoyl-[acyl-carrier protein] + NADP+ <=> 3-Oxodecanoyl-[acp] + NADPH (R04534, EC 1.1.1.100). Catalysed by 3-oxoacyl-[acyl-carrier protein] reductase: fabG.
Step 15: (3R)-3-Hydroxydecanoyl-[acyl-carrier protein] => trans-Dec-2-enoyl-[acp]. (3R)-3-Hydroxydecanoyl-[acyl-carrier protein] <=> trans-Dec-2-enoyl-[acp] + H2O (R04535, EC 4.2.1.59). Catalysed by UDP-3-O-[3-hydroxymyristoyl] N-acetylglucosamine deacetylase / 3-hydroxyacyl-[acyl-carrier-protein] dehydratase: NQ491_09535.
Step 16: trans-Dec-2-enoyl-[acp] => Decanoyl-[acp]. Decanoyl-[acp] + NAD+ <=> trans-Dec-2-enoyl-[acp] + NADH + H+ (R04961, EC 1.3.1.9). Catalysed by enoyl-[acyl-carrier protein] reductase I: NQ491_09525. Alternatively: Decanoyl-[acp] + NADP+ <=> trans-Dec-2-enoyl-[acp] + NADPH + H+ (R04962, EC 1.3.1.10). Catalysed by enoyl-[acyl-carrier protein] reductase I: NQ491_09525.
Step 17: Decanoyl-[acp] + Malonyl-[acyl-carrier protein] => 3-Oxododecanoyl-[acp]. Decanoyl-[acp] + Malonyl-[acyl-carrier protein] <=> 3-Oxododecanoyl-[acp] + CO2 + Acyl-carrier protein (R04963, EC 2.3.1.179). Catalysed by 3-oxoacyl-[acyl-carrier-protein] synthase II: fabF.
Step 18: 3-Oxododecanoyl-[acp] => (3R)-3-Hydroxydodecanoyl-[acyl-carrier protein]. (3R)-3-Hydroxydodecanoyl-[acyl-carrier protein] + NADP+ <=> 3-Oxododecanoyl-[acp] + NADPH + H+ (R04964, EC 1.1.1.100). Catalysed by 3-oxoacyl-[acyl-carrier protein] reductase: fabG.
Step 19: (3R)-3-Hydroxydodecanoyl-[acyl-carrier protein] => trans-Dodec-2-enoyl-[acp]. (3R)-3-Hydroxydodecanoyl-[acyl-carrier protein] <=> trans-Dodec-2-enoyl-[acp] + H2O (R04965, EC 4.2.1.59). Catalysed by UDP-3-O-[3-hydroxymyristoyl] N-acetylglucosamine deacetylase / 3-hydroxyacyl-[acyl-carrier-protein] dehydratase: NQ491_09535.
Step 20: trans-Dodec-2-enoyl-[acp] => Dodecanoyl-[acyl-carrier protein]. Dodecanoyl-[acyl-carrier protein] + NAD+ <=> trans-Dodec-2-enoyl-[acp] + NADH + H+ (R04724, EC 1.3.1.9). Catalysed by enoyl-[acyl-carrier protein] reductase I: NQ491_09525. Alternatively: Dodecanoyl-[acyl-carrier protein] + NADP+ <=> trans-Dodec-2-enoyl-[acp] + NADPH + H+ (R04725, EC 1.3.1.10). Catalysed by enoyl-[acyl-carrier protein] reductase I: NQ491_09525.
Step 21: Dodecanoyl-[acyl-carrier protein] + Malonyl-[acyl-carrier protein] => 3-Oxotetradecanoyl-[acp]. Dodecanoyl-[acyl-carrier protein] + Malonyl-[acyl-carrier protein] <=> 3-Oxotetradecanoyl-[acp] + CO2 + Acyl-carrier protein (R04726, EC 2.3.1.179). Catalysed by 3-oxoacyl-[acyl-carrier-protein] synthase II: fabF.
Step 22: 3-Oxotetradecanoyl-[acp] => (3R)-3-Hydroxytetradecanoyl-[acyl-carrier protein]. (3R)-3-Hydroxytetradecanoyl-[acyl-carrier protein] + NADP+ <=> 3-Oxotetradecanoyl-[acp] + NADPH + H+ (R04566, EC 1.1.1.100). Catalysed by 3-oxoacyl-[acyl-carrier protein] reductase: fabG.
Step 23: (3R)-3-Hydroxytetradecanoyl-[acyl-carrier protein] => trans-Tetradec-2-enoyl-[acp]. (3R)-3-Hydroxytetradecanoyl-[acyl-carrier protein] <=> trans-Tetradec-2-enoyl-[acp] + H2O (R04568, EC 4.2.1.59). Catalysed by UDP-3-O-[3-hydroxymyristoyl] N-acetylglucosamine deacetylase / 3-hydroxyacyl-[acyl-carrier-protein] dehydratase: NQ491_09535.
Step 24: trans-Tetradec-2-enoyl-[acp] => Tetradecanoyl-[acp]. Tetradecanoyl-[acp] + NAD+ <=> trans-Tetradec-2-enoyl-[acp] + NADH + H+ (R04966, EC 1.3.1.9). Catalysed by enoyl-[acyl-carrier protein] reductase I: NQ491_09525. Alternatively: Tetradecanoyl-[acp] + NADP+ <=> trans-Tetradec-2-enoyl-[acp] + NADPH + H+ (R04967, EC 1.3.1.10). Catalysed by enoyl-[acyl-carrier protein] reductase I: NQ491_09525.
Step 25: Tetradecanoyl-[acp] + Malonyl-[acyl-carrier protein] => 3-Oxohexadecanoyl-[acp]. Tetradecanoyl-[acp] + Malonyl-[acyl-carrier protein] <=> 3-Oxohexadecanoyl-[acp] + CO2 + Acyl-carrier protein (R04968, EC 2.3.1.179). Catalysed by 3-oxoacyl-[acyl-carrier-protein] synthase II: fabF.
Step 26: 3-Oxohexadecanoyl-[acp] => (3R)-3-Hydroxypalmitoyl-[acyl-carrier protein]. (3R)-3-Hydroxypalmitoyl-[acyl-carrier protein] + NADP+ <=> 3-Oxohexadecanoyl-[acp] + NADPH + H+ (R04543, EC 1.1.1.100). Catalysed by 3-oxoacyl-[acyl-carrier protein] reductase: fabG.
Step 27: (3R)-3-Hydroxypalmitoyl-[acyl-carrier protein] => trans-Hexadec-2-enoyl-[acp]. (3R)-3-Hydroxypalmitoyl-[acyl-carrier protein] <=> trans-Hexadec-2-enoyl-[acp] + H2O (R04544, EC 4.2.1.59). Catalysed by UDP-3-O-[3-hydroxymyristoyl] N-acetylglucosamine deacetylase / 3-hydroxyacyl-[acyl-carrier-protein] dehydratase: NQ491_09535.
Step 28: trans-Hexadec-2-enoyl-[acp] => Hexadecanoyl-[acp]. Hexadecanoyl-[acp] + NAD+ <=> trans-Hexadec-2-enoyl-[acp] + NADH + H+ (R04969, EC 1.3.1.9). Catalysed by enoyl-[acyl-carrier protein] reductase I: NQ491_09525. Alternatively: Hexadecanoyl-[acp] + NADP+ <=> trans-Hexadec-2-enoyl-[acp] + NADPH + H+ (R04970, EC 1.3.1.10). Catalysed by enoyl-[acyl-carrier protein] reductase I: NQ491_09525.

Reaction sequence 2 (genes listed for only part of it):
Step 1: Acetyl-CoA => Malonyl-CoA. ATP + Acetyl-CoA + HCO3- <=> ADP + Orthophosphate + Malonyl-CoA (R00742, EC 6.4.1.2). Catalysed by acetyl-CoA carboxylase, biotin carboxylase subunit: accC (NQ491_07475).
Step 2: Malonyl-CoA => Malonyl-[acyl-carrier protein]. Malonyl-CoA + Acyl-carrier protein <=> CoA + Malonyl-[acyl-carrier protein] (R01626, EC 2.3.1.39). Catalysed by [acyl-carrier-protein] S-malonyltransferase: fabD (NQ491_08130).
Step 3: From the substrate of step 1: Acetyl-CoA => Acetyl-[acyl-carrier protein]. Reaction R01624. No gene is listed for this step.
Step 4: Acetyl-[acyl-carrier protein] + Malonyl-[acyl-carrier protein] => Acetoacetyl-[acp]. Reaction R04355 (fabF), as in step 1 of reaction sequence 1.
  Alternative to steps 3-4: Acetyl-CoA + Malonyl-[acyl-carrier protein] => Acetoacetyl-[acp]. Acetyl-CoA + Malonyl-[acyl-carrier protein] <=> Acetoacetyl-[acp] + CoA + CO2 (R10707, EC 2.3.1.180). Catalysed by 3-oxoacyl-[acyl-carrier-protein] synthase III: NQ491_10620.

Further reactions:
  Hexadecanoic acid => Palmitoyl-CoA. ATP + Hexadecanoic acid + CoA <=> AMP + Palmitoyl-CoA + Diphosphate (R01280, EC 6.2.1.3). Catalysed by long-chain-fatty-acid---CoA ligase: NQ491_09780.
  Hexadecanoyl-[acp] => 3-Oxostearoyl-[acp]. Hexadecanoyl-[acp] + Malonyl-[acyl-carrier protein] <=> 3-Oxostearoyl-[acp] + Acyl-carrier protein + CO2 (R07762, EC 2.3.1.179). Catalysed by 3-oxoacyl-[acyl-carrier-protein] synthase II: fabF.
  3-Oxostearoyl-[acp] => (3R)-3-Hydroxyoctadecanoyl-[acyl-carrier protein]. 3-Oxostearoyl-[acp] + NADPH + H+ <=> (3R)-3-Hydroxyoctadecanoyl-[acyl-carrier protein] + NADP+ (R07763, EC 1.1.1.100). Catalysed by 3-oxoacyl-[acyl-carrier protein] reductase: fabG.
  (2E)-Octadecenoyl-[acp] => Octadecanoyl-[acyl-carrier protein]. (2E)-Octadecenoyl-[acp] + NADH + H+ <=> Octadecanoyl-[acyl-carrier protein] + NAD+ (R07765, EC 1.3.1.9). Catalysed by enoyl-[acyl-carrier protein] reductase I: NQ491_09525.

The pathway described above: Fatty acid metabolism - Alistipes ihumii
KEGG pathway aiu01212
Class: Pathway map

Modules complete in this genome:
  beta-Oxidation, acyl-CoA synthesis (M00086)
  Fatty acid biosynthesis, elongation (M00083)
